Pathway: Metabolic pathways - Pteronotus mesoamericanus (Parnell's mustached bat) (part 8 of 14)
KEGG pathway ppam01100
Organism: Pteronotus mesoamericanus (Parnell's mustached bat) (Eukaryotes > Animals > Mammals > Chiroptera)
Genes are placed on KEGG's reference pathway by orthology. The organism may not use every step.

[Further reactions]
* L-Glutamate <=> (S)-1-Pyrroline-5-carboxylate. (S)-1-Pyrroline-5-carboxylate + NAD+ + 2 H2O <=> L-Glutamate + NADH + H+ (R00707, EC 1.2.1.88). Catalysed by 1-pyrroline-5-carboxylate dehydrogenase: ALDH4A1.
* 2-Oxoglutarate <=> L-Glutamate. L-Glutamate + NAD+ + H2O <=> 2-Oxoglutarate + Ammonia + NADH + H+ (R00243, EC 1.4.1.3). Catalysed by glutamate dehydrogenase (NAD(P)+): GLUD1, 129086097.
* Glycine + 2-Oxoglutarate <=> Glyoxylate + L-Glutamate. Glycine + H2O + Oxygen <=> Glyoxylate + Ammonia + Hydrogen peroxide (R00366, EC 1.4.3.3). Catalysed by D-amino-acid oxidase: DAO (129087442).
* Glyoxylate <=> Glycolate. Glycolate + NADP+ <=> Glyoxylate + NADPH + H+ (R00465, EC 1.1.1.79). Catalysed by glyoxylate/hydroxypyruvate reductase: GRHPR.
* Glyoxylate <=> (4R)-4-Hydroxy-2-oxoglutarate. (4R)-4-Hydroxy-2-oxoglutarate <=> Pyruvate + Glyoxylate (R00471, EC 4.1.3.16). Catalysed by 4-hydroxy-2-oxoglutarate aldolase: HOGA1 (129077277).
* (4R)-4-Hydroxy-2-oxoglutarate <=> L-erythro-4-Hydroxyglutamate. L-erythro-4-Hydroxyglutamate + 2-Oxoglutarate <=> (4R)-4-Hydroxy-2-oxoglutarate + L-Glutamate (R05052, EC 2.6.1.1). Catalysed by aspartate aminotransferase, cytoplasmic: GOT1L1, GOT1; aspartate aminotransferase, mitochondrial: GOT2.
* L-erythro-4-Hydroxyglutamate <=> L-1-Pyrroline-3-hydroxy-5-carboxylate. L-1-Pyrroline-3-hydroxy-5-carboxylate + NAD+ + 2 H2O <=> L-erythro-4-Hydroxyglutamate + NADH + H+ (R04444, EC 1.2.1.88). Catalysed by 1-pyrroline-5-carboxylate dehydrogenase: ALDH4A1.
* L-erythro-4-Hydroxyglutamate <=> L-1-Pyrroline-3-hydroxy-5-carboxylate. L-1-Pyrroline-3-hydroxy-5-carboxylate + NADP+ + 2 H2O <=> L-erythro-4-Hydroxyglutamate + NADPH + H+ (R04445, EC 1.2.1.88). Catalysed by 1-pyrroline-5-carboxylate dehydrogenase: ALDH4A1.
* L-erythro-4-Hydroxyglutamate <=> L-4-Hydroxyglutamate semialdehyde. L-erythro-4-Hydroxyglutamate + NADH + H+ <=> L-4-Hydroxyglutamate semialdehyde + NAD+ + H2O (R05051, EC 1.2.1.88). Catalysed by 1-pyrroline-5-carboxylate dehydrogenase: ALDH4A1.
* L-Serine + Glyoxylate <=> Glycine + Hydroxypyruvate. L-Serine + Pyruvate <=> Hydroxypyruvate + L-Alanine (R00585, EC 2.6.1.51). Catalysed by alanine-glyoxylate transaminase / serine-glyoxylate transaminase / serine-pyruvate transaminase: AGXT.
* Pyridoxine <=> Pyridoxine phosphate. ATP + Pyridoxine <=> ADP + Pyridoxine phosphate (R01909, EC 2.7.1.35). Catalysed by pyridoxine kinase: PDXK (129074899).
* Pyridoxine <=> Pyridoxine phosphate. Pyridoxine + Orthophosphate <=> Pyridoxine phosphate + H2O (R01911, EC 3.1.3.74). Catalysed by pyridoxal phosphatase: PDXP (129071319); pyridoxal phosphate phosphatase PHOSPHO2: PHOSPHO2 (129061685).
* Hydroxypyruvate <=> 2-Hydroxy-3-oxopropanoate (R01394, EC 5.3.1.22). Catalysed by hydroxypyruvate isomerase: HYI (129069372).
* Glycine <=> L-2-Amino-3-oxobutanoic acid. Acetyl-CoA + Glycine <=> CoA + L-2-Amino-3-oxobutanoic acid (R00371, EC 2.3.1.29). Catalysed by glycine C-acetyltransferase: GCAT (129077919).
* L-Threonine <=> L-2-Amino-3-oxobutanoic acid. L-Threonine + NAD+ <=> L-2-Amino-3-oxobutanoic acid + NADH + H+ (R01465, EC 1.1.1.103). Catalysed by threonine 3-dehydrogenase: 129072447.
* L-Aspartate <=> N-Acetyl-L-aspartate. Acetyl-CoA + L-Aspartate <=> CoA + N-Acetyl-L-aspartate (R00487, EC 2.3.1.17). Catalysed by aspartate N-acetyltransferase: ASPNAT (129077484).
* L-Aspartate <=> N-Acetyl-L-aspartate. N-Acetyl-L-aspartate + H2O <=> Acetate + L-Aspartate (R00488, EC 3.5.1.15). Catalysed by aspartoacylase: ASPA (129072388).
* D-Aspartate <=> Oxaloacetate. D-Aspartate + H2O + Oxygen <=> Oxaloacetate + Ammonia + Hydrogen peroxide (R00359, EC 1.4.3.1). Catalysed by D-aspartate oxidase: DDO (129067700).
* Acetate <=> Acetyl-CoA. Acetyl-CoA + H2O <=> CoA + Acetate (R00227, EC 3.1.2.1). Catalysed by acetyl-CoA hydrolase: ACOT12 (129074655).
* Acetate <=> Acetyl adenylate. ATP + Acetate <=> Diphosphate + Acetyl adenylate (R00316, EC 6.2.1.1). Catalysed by acetyl-CoA synthetase: ACSS2, 129081778, 129081781.
* Acetyl adenylate <=> Acetyl-CoA. Acetyl adenylate + CoA <=> AMP + Acetyl-CoA (R00236, EC 6.2.1.1). Catalysed by acetyl-CoA synthetase: ACSS2, 129081778, 129081781.
* Acetaldehyde <=> Acetate. Acetaldehyde + NAD+ + H2O <=> Acetate + NADH + H+ (R00710, EC 1.2.1.3). Catalysed by aldehyde dehydrogenase (NAD+): ALDH3A2, ALDH1B1, ALDH16A1, ALDH2; aldehyde dehydrogenase family 9 member A1: ALDH9A1; aldehyde dehydrogenase family 7 member A1: ALDH7A1.
* Acetaldehyde <=> Acetate. Acetaldehyde + NADP+ + H2O <=> Acetate + NADPH + H+ (R00711, EC 1.2.1.5). Catalysed by aldehyde dehydrogenase (NAD(P)+): ALDH3B1, 129068343, ALDH3A1.
* Pyruvate <=> (R)-Lactate. (R)-Lactate + 2 Ferricytochrome c <=> Pyruvate + 2 Ferrocytochrome c + 2 H+ (R00197, EC 1.1.2.4). Catalysed by D-lactate dehydrogenase (cytochrome): LDHD (129075189).
* Acetyl phosphate <=> Acetate. Acetyl phosphate + H2O <=> Acetate + Orthophosphate (R00317, EC 3.6.1.7). Catalysed by acylphosphatase: ACYP2 (129072054), 129088321.
* Pyruvate <=> Acetyl-CoA. Pyruvate + CoA + NAD+ <=> Acetyl-CoA + CO2 + NADH + H+ (R00209, EC 1.2.1.104). Catalysed by pyruvate dehydrogenase E1 component subunit alpha: PDHA1 (129076931), PDHA2 (129085187); pyruvate dehydrogenase E1 component subunit beta: PDHB (129087923); dihydrolipoyl dehydrogenase: DLD; pyruvate dehydrogenase E2 component (dihydrolipoyllysine-residue acetyltransferase): DLAT (129085956).
* Pyruvate <=> (S)-Lactate. (S)-Lactate + NAD+ <=> Pyruvate + NADH + H+ (R00703, EC 1.1.1.27). Catalysed by L-lactate dehydrogenase: 129061865, 129064564, 129067871, 129072809, 129080520, LDHAL6A (129080681), 129080760, 129081792, LDHB (129084983).
* Pyruvate <=> L-Cysteine. L-Cysteine + H2O <=> Hydrogen sulfide + Pyruvate + Ammonia (R00782, EC 4.4.1.1, 4.4.1.13). Catalysed by kynurenine---oxoglutarate transaminase / cysteine-S-conjugate beta-lyase / glutamine---phenylpyruvate transaminase: KYAT1, KYAT3; cystathionine gamma-lyase: CTH.
* L-Cystine <=> Thiocysteine. L-Cystine + H2O <=> Pyruvate + Ammonia + Thiocysteine (R02408, EC 4.4.1.1, 4.4.1.13). Catalysed by kynurenine---oxoglutarate transaminase / cysteine-S-conjugate beta-lyase / glutamine---phenylpyruvate transaminase: KYAT1, KYAT3; cystathionine gamma-lyase: CTH.
* L-Cysteate <=> 3-Sulfopyruvate. L-Cysteate + 2-Oxoglutarate <=> 3-Sulfopyruvate + L-Glutamate (R02433, EC 2.6.1.1). Catalysed by aspartate aminotransferase, cytoplasmic: GOT1L1, GOT1; aspartate aminotransferase, mitochondrial: GOT2.
* Pyruvate <=> Mercaptopyruvate. Mercaptopyruvate + Thioredoxin <=> Hydrogen sulfide + Pyruvate + Thioredoxin disulfide (R03105, EC 2.8.1.2). Catalysed by thiosulfate/3-mercaptopyruvate sulfurtransferase: MPST (129071325), TST (129071326).
* Mercaptopyruvate <=> L-Cysteine. L-Cysteine + 2-Oxoglutarate <=> Mercaptopyruvate + L-Glutamate (R00895, EC 2.6.1.3). Catalysed by cysteine transaminase: CISD1 (129069975).
* 3-Sulfinylpyruvate <=> 3-Sulfino-L-alanine. 3-Sulfino-L-alanine + 2-Oxoglutarate <=> 3-Sulfinylpyruvate + L-Glutamate (R02619, EC 2.6.1.1). Catalysed by aspartate aminotransferase, cytoplasmic: GOT1L1, GOT1; aspartate aminotransferase, mitochondrial: GOT2.
* 3-Sulfino-L-alanine <=> L-Cysteine. L-Cysteine + Oxygen <=> 3-Sulfino-L-alanine (R00893, EC 1.13.11.20). Catalysed by cysteine dioxygenase: CDO1 (129083893).
* L-Cysteine + [Enzyme]-cysteine <=> [Enzyme]-S-sulfanylcysteine. [Enzyme]-cysteine + L-Cysteine <=> [Enzyme]-S-sulfanylcysteine + L-Alanine (R07460, EC 2.8.1.7). Catalysed by cysteine desulfurase: NFS1 (129070738).
* 3-Sulfino-L-alanine <=> Hypotaurine. 3-Sulfino-L-alanine <=> Hypotaurine + CO2 (R02466, EC 4.1.1.15, 4.1.1.29). Catalysed by glutamate decarboxylase: GAD1, GAD2; sulfinoalanine decarboxylase / aspartate 1-decarboxylase: CSAD, GADL1.
* Taurine <=> L-Cysteate. L-Cysteate <=> Taurine + CO2 (R01682, EC 4.1.1.15, 4.1.1.29). Catalysed by glutamate decarboxylase: GAD1, GAD2; sulfinoalanine decarboxylase / aspartate 1-decarboxylase: CSAD, GADL1.
* Hypotaurine <=> Taurine. Hypotaurine + NADPH + H+ + Oxygen <=> Taurine + NADP+ + H2O (R12959, EC 1.8.1.-). Catalysed by dimethylaniline monooxygenase (N-oxide forming) / hypotaurine monooxygenase: FMO5 (129062350), 129082042.
* Mercaptopyruvate <=> L-Cysteine. L-Cysteine + 2-Oxoglutarate <=> Mercaptopyruvate + Glutamate (R00896, EC 2.6.1.1). Catalysed by aspartate aminotransferase, cytoplasmic: GOT1L1, GOT1; aspartate aminotransferase, mitochondrial: GOT2.
* Phosphoenolpyruvate <=> Pyruvate. Nucleoside triphosphate + Pyruvate <=> NDP + Phosphoenolpyruvate (R02320, EC 2.7.1.40). Catalysed by pyruvate kinase: PKM, 129078498, 129079822; pyruvate kinase isozymes R/L: PKLR.
* Oxaloacetate <=> L-Aspartate. L-Aspartate + H2O + Oxygen <=> Oxaloacetate + Ammonia + Hydrogen peroxide (R00357, EC 1.4.3.2). Catalysed by L-amino-acid oxidase: 129069478, IL4I1.
* 2-Oxoglutarate <=> Succinyl-CoA. 2-Oxoglutarate + CoA + NAD+ <=> Succinyl-CoA + CO2 + NADH + H+ (R08549, EC 1.2.1.105). Catalysed by 2-oxoglutarate dehydrogenase E1 component: OGDH, OGDHL; dihydrolipoyl dehydrogenase: DLD; 2-oxoglutarate dehydrogenase E2 component (dihydrolipoamide succinyltransferase): DLST.
* D-Glutamate <=> D-Glutamine. D-Glutamine + H2O <=> D-Glutamate + Ammonia (R01579, EC 3.5.1.2). Catalysed by glutaminase: GLS, GLS2.
* D-Glutamate <=> 5-Oxo-D-proline. D-Glutamate <=> 5-Oxo-D-proline + H2O (R01583, EC 4.2.1.48). Catalysed by D-glutamate cyclase: DGLUCY (129065828).
* trans,trans-Farnesyl diphosphate <=> Squalene. 2 trans,trans-Farnesyl diphosphate + NADPH + H+ <=> Squalene + 2 Diphosphate + NADP+ (R06223, EC 2.5.1.21). Catalysed by farnesyl-diphosphate farnesyltransferase: FDFT1.
* Lanosterol <=> 4,4-Dimethyl-5alpha-cholesta-8,14,24-trien-3beta-ol. Lanosterol + 6 Reduced ferredoxin + 6 H+ + 3 Oxygen <=> 4,4-Dimethyl-5alpha-cholesta-8,14,24-trien-3beta-ol + Formate + 6 Oxidized ferredoxin + 4 H2O (R12323, EC 1.14.15.36). Catalysed by sterol 14alpha-demethylase: 129062902.
* Zymosterol <=> 5alpha-Cholesta-7,24-dien-3beta-ol (R04804, EC 5.3.3.5). Catalysed by cholestenol Delta-isomerase: EBP.
* Desmosterol <=> Cholesterol. Cholesterol + NADP+ <=> Desmosterol + H+ + NADPH (R01457, EC 1.3.1.72). Catalysed by Delta24-sterol reductase: DHCR24.
* 7-Dehydrodesmosterol <=> 7-Dehydrocholesterol. 7-Dehydrodesmosterol + NADPH + H+ <=> 7-Dehydrocholesterol + NADP+ (R07507, EC 1.3.1.72). Catalysed by Delta24-sterol reductase: DHCR24.
* Lathosterol <=> 5alpha-Cholesta-7,24-dien-3beta-ol. Lathosterol + NADP+ <=> 5alpha-Cholesta-7,24-dien-3beta-ol + NADPH + H+ (R05703, EC 1.3.1.72). Catalysed by Delta24-sterol reductase: DHCR24.
* 2-Methylpropanoyl-CoA <=> 2-Methylprop-2-enoyl-CoA. 2-Methylpropanoyl-CoA + Acceptor <=> 2-Methylprop-2-enoyl-CoA + Reduced acceptor (R02661, EC 1.3.8.1, 1.3.8.5, 1.3.8.7, 1.3.99.-). Catalysed by butyryl-CoA dehydrogenase: ACADS; acyl-CoA dehydrogenase: ACADM; short-chain 2-methylacyl-CoA dehydrogenase: ACADSB; isobutyryl-CoA dehydrogenase: ACAD8 (129075386).
* 2-Methylprop-2-enoyl-CoA <=> (S)-3-Hydroxyisobutyryl-CoA. 2-Methylprop-2-enoyl-CoA + H2O <=> (S)-3-Hydroxyisobutyryl-CoA (R04224, EC 4.2.1.17). Catalysed by enoyl-CoA hydratase: ECHS1; enoyl-CoA hydratase / 3-hydroxyacyl-CoA dehydrogenase / 3,2-trans-enoyl-CoA isomerase: EHHADH; enoyl-CoA hydratase / long-chain 3-hydroxyacyl-CoA dehydrogenase: HADHA.
* (S)-3-Hydroxyisobutyryl-CoA <=> (S)-3-Hydroxyisobutyrate. (S)-3-Hydroxyisobutyryl-CoA + H2O <=> CoA + (S)-3-Hydroxyisobutyrate (R05064, EC 3.1.2.4). Catalysed by 3-hydroxyisobutyryl-CoA hydrolase: HIBCH.
* (S)-3-Hydroxyisobutyrate <=> (S)-Methylmalonate semialdehyde. (S)-3-Hydroxyisobutyrate + NAD+ <=> (S)-Methylmalonate semialdehyde + NADH + H+ (R05066, EC 1.1.1.31). Catalysed by 3-hydroxyisobutyrate dehydrogenase: HIBADH (129062882).
* (S)-Methylmalonate semialdehyde <=> Propanoyl-CoA. (S)-Methylmalonate semialdehyde + CoA + NAD+ <=> Propanoyl-CoA + CO2 + NADH + H+ (R00935, EC 1.2.1.27). Catalysed by malonate-semialdehyde dehydrogenase (acetylating) / methylmalonate-semialdehyde dehydrogenase: ALDH6A1.
* (S)-Methylmalonate semialdehyde <=> Methylmalonate. (S)-Methylmalonate semialdehyde + NAD+ + H2O <=> Methylmalonate + NADH + H+ (R03869, EC 1.2.1.3). Catalysed by aldehyde dehydrogenase (NAD+): ALDH3A2, ALDH1B1, ALDH16A1, ALDH2; aldehyde dehydrogenase family 9 member A1: ALDH9A1; aldehyde dehydrogenase family 7 member A1: ALDH7A1.
* (S)-Methylmalonate semialdehyde <=> Methylmalonate. Methylmalonate + Hydrogen peroxide <=> (S)-Methylmalonate semialdehyde + Oxygen + H2O (R03871, EC 1.2.3.1). Catalysed by aldehyde oxidase: 129080661, 129080714.
* (S)-Methylmalonate semialdehyde <=> L-3-Aminoisobutanoate. L-3-Aminoisobutanoate + 2-Oxoglutarate <=> (S)-Methylmalonate semialdehyde + L-Glutamate (R04188, EC 2.6.1.22). Catalysed by 4-aminobutyrate aminotransferase / (S)-3-amino-2-methylpropionate transaminase: 129073203, ABAT.
* 2-Methylpropanoyl-CoA <=> [Dihydrolipoyllysine-residue (2-methylpropanoyl)transferase] S-(2-methylpropanoyl)dihydrolipoyllysine. 2-Methylpropanoyl-CoA + Enzyme N6-(dihydrolipoyl)lysine <=> CoA + [Dihydrolipoyllysine-residue (2-methylpropanoyl)transferase] S-(2-methylpropanoyl)dihydrolipoyllysine (R02662, EC 2.3.1.168). Catalysed by 2-oxoisovalerate dehydrogenase E2 component (dihydrolipoyl transacylase): DBT.
* (9Z,12Z,15Z)-Octadecatrienoic acid <=> Phosphatidylcholine. Phosphatidylcholine + H2O <=> 1-Acyl-sn-glycero-3-phosphocholine + (9Z,12Z,15Z)-Octadecatrienoic acid (R07859, EC 3.1.1.4). Catalysed by secretory phospholipase A2: 129068955, 129068956, PLA2G2D (129068958), PLA2G2C (129068959), PLA2G5 (129069435), PLA2G2F (129069436), PLA2G12B (129069889), 129083699, PLA2G12A (129085290), PLA2G1B (129087145), PLA2G3 (129087450); phospholipase B1, membrane-associated: PLB1 (129064559); cytosolic phospholipase A2: PLA2G4F (129064043), PLA2G4D (129064044), PLA2G4E (129064045), PLA2G4B (129064047), PLA2G4A (129081965); calcium-independent phospholipase A2: PLA2G6 (129077817); HRAS-like suppressor 3: 129068478, 129068480, 129068629.
* Phosphatidylcholine <=> Phosphatidate. Phosphatidylcholine + H2O <=> Phosphatidate + Choline (R01310, EC 3.1.4.4). Catalysed by phospholipase D1/2: PLD2 (129072342), PLD1 (129076361); phospholipase D3/4: PLD4 (129066192), PLD3 (129076638).
* Phosphatidylcholine <=> Phosphatidylserine. Phosphatidylcholine + L-Serine <=> Phosphatidylserine + Choline (R07377). Catalysed by phosphatidylserine synthase 1: PTDSS1 (129084223).
* (9Z,12Z,15Z)-Octadecatrienoic acid <=> Phosphatidylcholine. Phosphatidylcholine + H2O <=> 2-Acyl-sn-glycero-3-phosphocholine + (9Z,12Z,15Z)-Octadecatrienoic acid (R07860, EC 3.1.1.32). Catalysed by HRAS-like suppressor 3: 129068478, 129068480, 129068629.
* Phenylpyruvate <=> 2-Hydroxyphenylacetate. Phenylpyruvate + Oxygen <=> 2-Hydroxyphenylacetate + CO2 (R01372, EC 1.13.11.27). Catalysed by 4-hydroxyphenylpyruvate dioxygenase: HPD.
* Phenylpyruvate <=> 2-Hydroxy-3-phenylpropenoate (R01378, EC 5.3.2.1). Catalysed by phenylpyruvate tautomerase: MIF (129086202).
* L-Phenylalanine <=> Phenylpyruvate. L-Phenylalanine + H2O + Oxygen <=> Phenylpyruvate + Ammonia + Hydrogen peroxide (R00689, EC 1.4.3.2). Catalysed by L-amino-acid oxidase: 129069478, IL4I1.
* Phenylacetic acid <=> Phenylacetaldehyde. Phenylacetaldehyde + NAD+ + H2O <=> Phenylacetic acid + NADH + H+ (R02536, EC 1.2.1.5). Catalysed by aldehyde dehydrogenase (NAD(P)+): ALDH3B1, 129068343, ALDH3A1.
* Phenylacetic acid <=> Phenylacetaldehyde. Phenylacetaldehyde + NADP+ + H2O <=> Phenylacetic acid + NADPH + H+ (R02537, EC 1.2.1.5). Catalysed by aldehyde dehydrogenase (NAD(P)+): ALDH3B1, 129068343, ALDH3A1.
* 3-Fumarylpyruvate <=> Fumarate + Pyruvate. 3-Fumarylpyruvate + H2O <=> Fumarate + Pyruvate (R01085, EC 3.7.1.5). Catalysed by acylpyruvate hydrolase: FAHD1 (129083582).
* Gentisate aldehyde <=> 2,5-Dihydroxybenzoate. 2,5-Dihydroxybenzoate + Hydrogen peroxide <=> Gentisate aldehyde + Oxygen + H2O (R02657, EC 1.2.3.1). Catalysed by aldehyde oxidase: 129080661, 129080714.
* L-Phenylalanine <=> Phenethylamine. L-Phenylalanine <=> Phenethylamine + CO2 (R00699, EC 4.1.1.28). Catalysed by aromatic-L-amino-acid/L-tryptophan decarboxylase: DDC.
* L-Phenylalanine <=> L-Tyrosine. Tetrahydrobiopterin + L-Phenylalanine + Oxygen <=> Dihydrobiopterin + L-Tyrosine + H2O (R01795, EC 1.14.16.1). Catalysed by phenylalanine-4-hydroxylase: PAH (129071376).
* L-Tyrosine + 3,4-Dihydroxy-L-phenylalanine <=> Dopaquinone. 3,4-Dihydroxy-L-phenylalanine + L-Tyrosine + Oxygen <=> Dopaquinone + 3,4-Dihydroxy-L-phenylalanine + H2O (R02078, EC 1.14.18.1). Catalysed by tyrosinase: TYR.
* 3-(4-Hydroxyphenyl)pyruvate <=> 2-Hydroxy-3-(4-hydroxyphenyl)propenoate (R03342, EC 5.3.2.1). Catalysed by phenylpyruvate tautomerase: MIF.
* 4-Hydroxyphenylacetaldehyde <=> 4-Hydroxyphenylacetate. 4-Hydroxyphenylacetaldehyde + NAD+ + H2O <=> 4-Hydroxyphenylacetate + NADH + H+ (R02695, EC 1.2.1.5). Catalysed by aldehyde dehydrogenase (NAD(P)+): ALDH3B1, 129068343, ALDH3A1.
* 4-Hydroxyphenylacetaldehyde <=> 4-Hydroxyphenylacetate. 4-Hydroxyphenylacetaldehyde + NADP+ + H2O <=> 4-Hydroxyphenylacetate + NADPH + H+ (R02697, EC 1.2.1.5). Catalysed by aldehyde dehydrogenase (NAD(P)+): ALDH3B1, 129068343, ALDH3A1.
* Mandelonitrile <=> Prunasin. Prunasin + H2O <=> Mandelonitrile + D-Glucose (R02558, EC 3.2.1.21). Catalysed by beta-glucosidase: 129077696.
* Prunasin <=> Amygdalin. Prunasin + D-Glucose <=> Amygdalin + H2O (R02985, EC 3.2.1.21). Catalysed by beta-glucosidase: 129077696.
* Quercetin <=> Isoquercitrin. Isoquercitrin + H2O <=> Quercetin + beta-D-Glucose (R13065, EC 3.2.1.21). Catalysed by beta-glucosidase: 129077696.
* 4-Coumaryl alcohol <=> p-Hydroxyphenyl lignin (R04007, EC 1.11.1.7). Catalysed by peroxiredoxin 6: PRDX6 (129082032).
* Coniferyl alcohol <=> Guaiacyl lignin (R02596, EC 1.11.1.7). Catalysed by peroxiredoxin 6: PRDX6.
* Sinapyl alcohol <=> Syringyl lignin (R03919, EC 1.11.1.7). Catalysed by peroxiredoxin 6: PRDX6.
* cis-Aconitate <=> Itaconate. cis-Aconitate <=> Itaconate + CO2 (R02243, EC 4.1.1.6). Catalysed by aconitate decarboxylase: ACOD1 (129081165).
* Citrate <=> beta-Citryl-L-glutamate. ATP + Citrate + L-Glutamate <=> ADP + Orthophosphate + beta-Citryl-L-glutamate (R10677, EC 6.3.1.17). Catalysed by beta-citrylglutamate/N-acetylaspartylglutamate synthase: RIMKLB (129085032).
* 3-Phospho-D-glyceroyl phosphate <=> 2,3-Bisphospho-D-glycerate (R01662, EC 5.4.2.4). Catalysed by bisphosphoglycerate/phosphoglycerate mutase: BPGM.
* 2,3-Bisphospho-D-glycerate <=> 3-Phospho-D-glycerate. 2,3-Bisphospho-D-glycerate + Protein histidine <=> 3-Phospho-D-glycerate + Protein N(tau)-phospho-L-histidine (R01516, EC 5.4.2.11). Catalysed by bisphosphoglycerate/phosphoglycerate mutase: BPGM.
* 2,3-Bisphospho-D-glycerate <=> 2-Phospho-D-glycerate. 2,3-Bisphospho-D-glycerate + H2O <=> 2-Phospho-D-glycerate + Orthophosphate (R09532, EC 3.1.3.80). Catalysed by multiple inositol-polyphosphate phosphatase / 2,3-bisphosphoglycerate 3-phosphatase: MINPP1 (129069986).
* D-Ribulose 5-phosphate <=> D-Ribulose. ATP + D-Ribulose <=> ADP + D-Ribulose 5-phosphate (R01526, EC 2.7.1.47). Catalysed by D-ribulokinase: FGGY (129070780).
* GTP <=> GMP. GTP + H2O <=> GMP + Diphosphate (R00426, EC 3.6.1.9). Catalysed by ectonucleotide pyrophosphatase/phosphodiesterase family member 1/3: ENPP3, ENPP1.
* GMP <=> GDP. GDP + H2O <=> GMP + Orthophosphate (R00328, EC 3.6.1.5, 3.6.1.6). Catalysed by apyrase: ENTPD1, ENTPD8, ENTPD3; ectonucleoside triphosphate diphosphohydrolase 5/6: ENTPD5 (129065902), ENTPD6 (129081784); soluble calcium-activated nucleotidase 1: CANT1 (129086491); ectonucleoside triphosphate diphosphohydrolase 4: ENTPD4 (129075018).
* GDP <=> GTP. GTP + H2O <=> GDP + Orthophosphate (R00335, EC 3.6.1.5). Catalysed by apyrase: ENTPD1, ENTPD8, ENTPD3.
* Guanosine 3'-diphosphate 5'-triphosphate <=> Guanosine 3',5'-bis(diphosphate). Guanosine 3'-diphosphate 5'-triphosphate + H2O <=> Guanosine 3',5'-bis(diphosphate) + Orthophosphate (R03409, EC 3.6.1.11). Catalysed by exopolyphosphatase: PRUNE1 (129062424).
* Guanosine 3',5'-bis(diphosphate) <=> GDP. Guanosine 3',5'-bis(diphosphate) + H2O <=> GDP + Diphosphate (R00336, EC 3.1.7.2). Catalysed by guanosine-3',5'-bis(diphosphate) 3'-pyrophosphohydrolase: HDDC3 (129073922).
* GDP <=> GTP. GTP + Pyruvate <=> GDP + Phosphoenolpyruvate (R00430, EC 2.7.1.40). Catalysed by pyruvate kinase: PKM, 129078498, 129079822; pyruvate kinase isozymes R/L: PKLR.
* GTP <=> 3',5'-Cyclic GMP. GTP <=> 3',5'-Cyclic GMP + Diphosphate (R00434, EC 4.6.1.1, 4.6.1.2). Catalysed by adenylate cyclase 1: ADCY1 (129068928); adenylate cyclase 2: ADCY2 (129074539); adenylate cyclase 3: ADCY3 (129067273); adenylate cyclase 4: ADCY4 (129074168); adenylate cyclase 5: ADCY5 (129071827); adenylate cyclase 6: ADCY6 (129084881); adenylate cyclase 7: ADCY7 (129068161); adenylate cyclase 8: ADCY8 (129084082); adenylate cyclase 9: ADCY9 (129083643); adenylate cyclase 10: 129067027, ADCY10 (129081909); guanylate cyclase soluble subunit alpha: GUCY1A1 (129072465), GUCY1A2 (129085997); guanylate cyclase soluble subunit beta: GUCY1B1 (129072572); heat-stable enterotoxin receptor: GUCY2C (129084723); guanylate cyclase 2D/E: GUCY2D (129072172), 129072688; guanylate cyclase 2F: GUCY2F (129076221); atrial natriuretic peptide receptor 1: NPR1 (129062087); atrial natriuretic peptide receptor 2: NPR2 (129079425); guanylate cyclase 2G: 129077043.
* 3',5'-Cyclic GMP <=> GMP. 3',5'-Cyclic GMP + H2O <=> GMP (R01234, EC 3.1.4.17, 3.1.4.35). Catalysed by rod cGMP-specific 3',5'-cyclic phosphodiesterase subunit alpha: PDE6A (129066386); cGMP-inhibited 3',5'-cyclic phosphodiesterase B: PDE3B (129080538); dual 3',5'-cyclic-AMP and -GMP phosphodiesterase 11: PDE11A (129061643); calcium/calmodulin-dependent 3',5'-cyclic nucleotide phosphodiesterase: PDE1A (129061712), PDE1C (129068893), PDE1B (129084540); rod cGMP-specific 3',5'-cyclic phosphodiesterase subunit beta: PDE6B (129077656); cone cGMP-specific 3',5'-cyclic phosphodiesterase subunit alpha': PDE6C (129069830); retinal rod rhodopsin-sensitive cGMP 3',5'-cyclic phosphodiesterase subunit delta: PDE6D (129069076); retinal rod rhodopsin-sensitive cGMP 3',5'-cyclic phosphodiesterase subunit gamma: PDE6G (129086445); retinal cone rhodopsin-sensitive cGMP 3',5'-cyclic phosphodiesterase subunit gamma: PDE6H (129084717); high affinity cGMP-specific 3',5'-cyclic phosphodiesterase 9: PDE9A (129072743); cGMP-specific 3',5'-cyclic phosphodiesterase: PDE5A (129062562); cGMP-dependent 3',5'-cyclic phosphodiesterase: PDE2A (129072725); cAMP and cAMP-inhibited cGMP 3',5'-cyclic phosphodiesterase 10: PDE10A (129088200); cGMP-inhibited 3',5'-cyclic phosphodiesterase A: PDE3A (129084989).
* Guanine <=> GMP. GMP + Diphosphate <=> Guanine + 5-Phospho-alpha-D-ribose 1-diphosphate (R01229, EC 2.4.2.8). Catalysed by hypoxanthine phosphoribosyltransferase: HPRT1 (129073379).
* Xanthine <=> Xanthosine 5'-phosphate. Xanthosine 5'-phosphate + Diphosphate <=> Xanthine + 5-Phospho-alpha-D-ribose 1-diphosphate (R02142, EC 2.4.2.8). Catalysed by hypoxanthine phosphoribosyltransferase: HPRT1.
* Xanthosine 5'-phosphate <=> Xanthosine. Xanthosine 5'-phosphate + H2O <=> Xanthosine + Orthophosphate (R02719, EC 3.1.3.5). Catalysed by 5'-nucleotidase: NT5C1B, NT5M, NT5C1A, NT5C2, NT5C; 5'-nucleotidase: NT5E.
* Xanthosine <=> Xanthine. Xanthosine + Orthophosphate <=> Xanthine + alpha-D-Ribose 1-phosphate (R02297, EC 2.4.2.1). Catalysed by purine-nucleoside phosphorylase: PNP.
* 1,7-Dimethylxanthine <=> 5-Acetylamino-6-formylamino-3-methyluracil (R07940, EC 2.3.1.5). Catalysed by arylamine N-acetyltransferase: 129064672.
* 1,7-Dimethylxanthine <=> 1,7-Dimethyluric acid. 1,7-Dimethylxanthine + Oxygen + H2O <=> 1,7-Dimethyluric acid + Hydrogen peroxide (R07977, EC 1.17.3.2). Catalysed by xanthine dehydrogenase/oxidase: XDH.
* dGTP <=> dGMP. dGTP + H2O <=> dGMP + Diphosphate (R01855, EC 3.6.1.-). Catalysed by XTP/dITP diphosphohydrolase: ITPA (129070518).
* Deoxyguanosine <=> dGMP. ATP + Deoxyguanosine <=> ADP + dGMP (R01967, EC 2.7.1.113). Catalysed by deoxycitidine/deoxyadenosine/deoxyguanosine kinase: DCK (129083782); deoxyguanosine kinase: DGUOK (129086803).
* Deoxyguanosine <=> dGMP. dGMP + H2O <=> Deoxyguanosine + Orthophosphate (R01968, EC 3.1.3.5, 3.1.3.89). Catalysed by 5'-nucleotidase: NT5C1B, NT5M, NT5C1A, NT5C2, NT5C; 5'-deoxynucleotidase: HDDC2 (129067754); 5'-nucleotidase: NT5E.
* Deoxyguanosine <=> Guanine. Deoxyguanosine + Orthophosphate <=> Guanine + 2-Deoxy-D-ribose 1-phosphate (R01969, EC 2.4.2.1). Catalysed by purine-nucleoside phosphorylase: PNP.
* Dihydrofolate <=> Folate. Dihydrofolate + NAD+ <=> Folate + NADH + H+ (R02235, EC 1.5.1.3). Catalysed by dihydrofolate reductase: DHFR.
* Folate <=> Tetrahydrofolate. Tetrahydrofolate + 2 NAD+ <=> Folate + 2 NADH + 2 H+ (R00937, EC 1.5.1.3). Catalysed by dihydrofolate reductase: DHFR.
* Tetrahydrofolate <=> 10-Formyltetrahydrofolate. 10-Formyltetrahydrofolate + NADP+ + H2O <=> Tetrahydrofolate + CO2 + NADPH + H+ (R00941, EC 1.5.1.6). Catalysed by formyltetrahydrofolate dehydrogenase: ALDH1L2 (129071264), ALDH1L1 (129081640).
* 5,10-Methylenetetrahydrofolate <=> 5-Methyltetrahydrofolate. 5-Methyltetrahydrofolate + NADP+ <=> 5,10-Methylenetetrahydrofolate + NADPH + H+ (R01224, EC 1.5.1.53). Catalysed by methylenetetrahydrofolate reductase (NADPH): MTHFR (129075652).
* Tetrahydrofolate <=> Folinic acid. Folinic acid + L-Glutamate <=> Tetrahydrofolate + N-Formyl-L-glutamate (R03189, EC 2.1.2.5). Catalysed by glutamate formiminotransferase / formiminotetrahydrofolate cyclodeaminase: FTCD.
* Folinic acid <=> 5,10-Methenyltetrahydrofolate. ATP + Folinic acid + H+ <=> ADP + Orthophosphate + 5,10-Methenyltetrahydrofolate (R02301, EC 6.3.3.2). Catalysed by 5-formyltetrahydrofolate cyclo-ligase: MTHFS (129083108).
* 5,10-Methenyltetrahydrofolate <=> 5-Formiminotetrahydrofolate. 5-Formiminotetrahydrofolate + H+ <=> 5,10-Methenyltetrahydrofolate + Ammonia (R02302, EC 4.3.1.4). Catalysed by glutamate formiminotransferase / formiminotetrahydrofolate cyclodeaminase: FTCD.
* Tetrahydrofolate <=> 10-Formyltetrahydrofolate. L-Methionyl-tRNA + 10-Formyltetrahydrofolate <=> Tetrahydrofolate + N-Formylmethionyl-tRNA (R03940, EC 2.1.2.9). Catalysed by methionyl-tRNA formyltransferase: MTFMT (129064174).
* Tetrahydrofolate <=> 5,10-Methenyltetrahydrofolate. 5'-Phosphoribosylglycinamide + 5,10-Methenyltetrahydrofolate + H2O <=> 5'-Phosphoribosyl-N-formylglycinamide + Tetrahydrofolate (R04326, EC 2.1.2.2). Catalysed by phosphoribosylamine--glycine ligase / phosphoribosylglycinamide formyltransferase / phosphoribosylformylglycinamidine cyclo-ligase: GART.
* Folate <=> Tetrahydrofolate. Tetrahydrofolate + 2 NADP+ <=> Folate + 2 NADPH + 2 H+ (R00940, EC 1.5.1.3). Catalysed by dihydrofolate reductase: DHFR.
* Dihydrofolate <=> Folate. Dihydrofolate + NADP+ <=> Folate + NADPH + H+ (R02236, EC 1.5.1.3). Catalysed by dihydrofolate reductase: DHFR.
* L-Methionine <=> 4-Methylthio-2-oxobutanoic acid. L-Methionine + H2O + Oxygen <=> 4-Methylthio-2-oxobutanoic acid + Ammonia + Hydrogen peroxide (R00648, EC 1.4.3.2). Catalysed by L-amino-acid oxidase: 129069478, IL4I1.
* Methanethiol <=> Hydrogen sulfide. Methanethiol + Oxygen + H2O <=> Hydrogen sulfide + Formaldehyde + Hydrogen peroxide (R01851, EC 1.8.3.4). Catalysed by methanethiol oxidase: SELENBP1 (129062228).
* Thiosulfate <=> Sulfite. Thiosulfate + Cyanide ion <=> Sulfite + Thiocyanate (R01931, EC 2.8.1.1). Catalysed by thiosulfate/3-mercaptopyruvate sulfurtransferase: MPST, TST.
* ADP <=> AMP. ADP + H2O <=> AMP + Orthophosphate (R00122, EC 3.6.1.5). Catalysed by apyrase: ENTPD1, ENTPD8, ENTPD3.
* AMP <=> Adenosine. ATP + Adenosine <=> ADP + AMP (R00185, EC 2.7.1.20). Catalysed by adenosine kinase: ADK (129069860).
* Adenosine <=> Adenine. Adenosine + Orthophosphate <=> Adenine + alpha-D-Ribose 1-phosphate (R01561, EC 2.4.2.1). Catalysed by purine-nucleoside phosphorylase: PNP; purine-nucleoside/S-methyl-5'-thioadenosine phosphorylase / adenosine deaminase: LACC1.
* AMP <=> Adenine. AMP + Diphosphate <=> Adenine + 5-Phospho-alpha-D-ribose 1-diphosphate (R00190, EC 2.4.2.7). Catalysed by adenine phosphoribosyltransferase: APRT (129083149).
